Cardiolipin Biosynthesis CL(a-13:0/18:2(9Z,11Z)/a-25:0/i-14:0) (SMP0043419, PW044323)

Organism: Homo sapiens
Category: Disease

Steps
1. NADH + Dihydroxyacetone phosphate + Hydrogen Ion => NAD + Glycerol 3-phosphate; enzyme: Glycerol-3-phosphate dehydrogenase [NAD(+)], cytoplasmic (GPD1)
2. Anteisotridecanoyl-CoA + Glycerol 3-phosphate => Coenzyme A + LPA(a-13:0/0:0); enzyme: Glycerol-3-phosphate acyltransferase 1, mitochondrial (GPAM)
3. LPA(a-13:0/0:0) + (9Z,11Z)-Octadecadienoyl-CoA => Coenzyme A + PA(a-13:0/18:2(9Z,11Z)); enzyme: 1-acyl-sn-glycerol-3-phosphate acyltransferase epsilon (AGPAT5)
4. Cytidine triphosphate + PA(a-13:0/18:2(9Z,11Z)) => CDP-DG(a-13:0/18:2(9Z,11Z)) + Pyrophosphate; enzyme: Phosphatidate cytidylyltransferase 2 (CDS2); EC 2.7.7.41
5. CDP-DG(a-13:0/18:2(9Z,11Z)) + Glycerol 3-phosphate => Cytidine monophosphate + PGP(a-13:0/18:2(9Z,11Z)); enzyme: CDP-diacylglycerol--glycerol-3-phosphate 3-phosphatidyltransferase, mitochondrial (PGS1); EC 2.7.8.5
6. Water + PGP(a-13:0/18:2(9Z,11Z)) => PG(a-13:0/18:2(9Z,11Z)) + Phosphate; enzyme: Phosphatidylglycerophosphatase and protein-tyrosine phosphatase 1 (PTPMT1)
7. PG(a-13:0/18:2(9Z,11Z)) + CDP-DG(a-25:0/i-14:0) => Cytidine monophosphate + CL(a-13:0/18:2(9Z,11Z)/a-25:0/i-14:0); enzyme: Cardiolipin synthase (CRLS1)

Linked pathways
Glycolysis via Dihydroxyacetone phosphate

Proteins
Phosphatidate cytidylyltransferase 2 (CDS2, O95674); Cardiolipin synthase (CRLS1, Q9UJA2); CDP-diacylglycerol--glycerol-3-phosphate 3-phosphatidyltransferase, mitochondrial (PGS1, Q32NB8); Glycerol-3-phosphate acyltransferase 1, mitochondrial (GPAM, Q9HCL2); Glycerol-3-phosphate dehydrogenase [NAD(+)], cytoplasmic (GPD1, P21695); Phosphatidylglycerophosphatase and protein-tyrosine phosphatase 1 (PTPMT1, Q8WUK0); 1-acyl-sn-glycerol-3-phosphate acyltransferase epsilon (AGPAT5, Q9NUQ2)

Metabolites
(9Z,11Z)-Octadecadienoyl-CoA; Anteisotridecanoyl-CoA; CDP-DG(a-13:0/18:2(9Z,11Z)); CDP-DG(a-25:0/i-14:0); CL(a-13:0/18:2(9Z,11Z)/a-25:0/i-14:0); Coenzyme A; Cytidine monophosphate; Cytidine triphosphate; Dihydroxyacetone phosphate; Glycerol 3-phosphate; Hydrogen Ion; LPA(a-13:0/0:0); NAD; NADH; PA(a-13:0/18:2(9Z,11Z)); PG(a-13:0/18:2(9Z,11Z)); PGP(a-13:0/18:2(9Z,11Z)); Phosphate; Pyrophosphate; Water

Summary
Cardiolipin (CL) is an important component of the inner mitochondrial membrane where it constitutes about 20% of the total lipid composition. It is essential for the optimal function of numerous enzymes that are involved in mitochondrial energy metabolism. (Wikipedia) Cardiolipin biosynthesis occurs mainly in the mitochondria, but there also exists an alternative synthesis route for CDP-diacylglycerol that takes place in the endoplasmic reticulum. This second route may supplement this pathway. All membrane-localized enzymes are coloured dark green in the image. First, dihydroxyacetone phosphate (or glycerone phosphate) from glycolysis is used by the cytosolic enzyme glycerol-3-phosphate dehydrogenase [NAD(+)] to synthesize sn-glycerol 3-phosphate. Second, the mitochondrial outer membrane enzyme glycerol-3-phosphate acyltransferase esterifies an acyl-group to the sn-1 position of sn-glycerol 3-phosphate to form 1-acyl-sn-glycerol 3-phosphate (lysophosphatidic acid or LPA). Third, the enzyme 1-acyl-sn-glycerol-3-phosphate acyltransferase converts LPA into phosphatidic acid (PA or 1,2-diacyl-sn-glycerol 3-phosphate) by esterifying an acyl-group to the sn-2 position of the glycerol backbone. PA is then transferred to the inner mitochondrial membrane to continue cardiolipin synthesis. Fourth, magnesium-dependent phosphatidate cytidylyltransferase catalyzes the conversion of PA into CDP-diacylglycerol. Fifth, CDP-diacylglycerol--glycerol-3-phosphate 3-phosphatidyltransferase synthesizes phosphatidylglycerophosphate (PGP). Sixth, phosphatidylglycerophosphatase and protein-tyrosine phosphatase dephosphorylates PGP to form phosphatidylglycerol (PG). Last, cardiolipin synthase catalyzes the synthesis of cardiolipin by transferring a phosphatidyl group from a second CDP-diacylglycerol to PG. It requires a divalent metal cation cofactor. Newly synthesized cardiolipins undergo remodeling, a process carried out by the enzyme tafazzin. A mutated tafazzin gene disrupts this post-synthetic remodeling and causes Barth syndrome (BTHS), an X-linked human disease (PMID: 16973164). BTHS patients seem to lack acyl specificity and consequently, many potential cardiolipin species can exist (PMID: 16226238).

References
PMID 16678169, PMID 21173190, PMID 22409430, PMID 18238778, PMID 16460752, PMID 24549054, PMID 7772607, PMID 14702039, PMID 17974005